# Chorismate Biosynthesis (SMP0400037)

Organism: Pseudoflavonifractor capillosus ATCC 29799
Category: Metabolite Pathway / Metabolic
Propagated by homology from SMP0000836

## Description
Chorismate is an intermediate in tyrosine, phenylalanine and tryptophan synthesis and a precursor for folic acid, ubiquinone, enterochelin and menaquinone. Three enzymes catalyze the first step in chorismate biosynthesis. Synthesis may be reduced by feedback inhibition of tyrosine, phenylalanine and tryptophan to the enzymes. The biosynthesis of chorismate starts with D-Erythrose-4-phosphate getting transformed into 3-deoxy-D-arabino-heptulosonate-7-phosphate through a phospho-2-dehydro-3-deoxyheptonate aldolase. This is followed by a 3-dehydroquinate synthase converting the 3-deoxy-D-arabino-heptulosonate-7-phosphate into a 3-dehydroquinate which in turn is conveted to 3-dehydroshikimate through a 3-dehydroquinate dehydratase. At this point 3-dehydroshikimate can be turned into Shikimic acid through 2 different reactions involving Quinate/shikimate dehydrogenase and shikimate dehydrogenase 2. Shikimic acid is phosphorylated by Shikimate kinase 2 into shikimate 3-phosphate. Shikimate 3- phophate and a phosphoenolpyruvic acid are then joined through a 3-phosphoshikimate 1-carboxyvinyltransferase to produce a 5-enoylpyruvyl-shikimate 3-phosphate while releasing a phosphate. This in turn produces our final product Chorismate through a chorismate synthase.